One subsystem of iCN718 strain model 470.1574, a genome-scale metabolic model of Acinetobacter baumannii strain 470.1574: 14 reactions and 27 genes.

1. Aldose 1-epimerase (glucose)
   D-Glucose (glc__bD_c) <-> D-Glucose (glc__D_c)  (cytosol)
   Genes: ABAYE2829

2. Phosphoglucomutase, EC 5.4.2.2, 5.4.2.5, 5.4.2.8
   D-Glucose 1-phosphate <-> D-Glucose 6-phosphate  (cytosol)
   Genes: ABAYE2928 or ABAYE3800

3. Fructose-bisphosphatase, EC 3.1.3.11
   D-Fructose 1,6-bisphosphate + H2O -> D-Fructose 6-phosphate + Phosphate  (cytosol)
   Genes: ABAYE0899

4. Fructose-bisphosphate aldolase, EC 4.1.2.13
   D-Fructose 1,6-bisphosphate <-> Dihydroxyacetone phosphate + Glyceraldehyde 3-phosphate  (cytosol)
   Genes: ABAYE2088

5. Triose-phosphate isomerase, EC 5.3.1.1
   Dihydroxyacetone phosphate <-> Glyceraldehyde 3-phosphate  (cytosol)
   Genes: ABAYE3443

6. Glyceraldehyde-3-phosphate dehydrogenase, EC 1.2.1.12, 1.2.1.59
   Glyceraldehyde 3-phosphate + Nicotinamide adenine dinucleotide + Phosphate <-> 3-Phospho-D-glyceroyl phosphate + H+ + Nicotinamide adenine dinucleotide - reduced  (cytosol)
   Genes: ABAYE0958

7. Phosphoglycerate kinase, EC 2.7.2.3
   3-Phospho-D-glycerate + ATP C10H12N5O13P3 <-> 3-Phospho-D-glyceroyl phosphate + ADP C10H12N5O10P2  (cytosol)
   Genes: ABAYE2090

8. Phosphoglycerate mutase, EC 5.4.2.1, 5.4.2.11, 5.4.2.12
   D-Glycerate 2-phosphate <-> 3-Phospho-D-glycerate  (cytosol)
   Genes: ABAYE3537

9. Enolase, EC 4.2.1.11
   D-Glycerate 2-phosphate <-> H2O + Phosphoenolpyruvate  (cytosol)
   Genes: ABAYE1669

10. Alcohol dehydrogenase (ethanol), EC 1.1.1.1, 1.1.1.71
   Ethanol + Nicotinamide adenine dinucleotide <-> Acetaldehyde + H+ + Nicotinamide adenine dinucleotide - reduced  (cytosol)
   Genes: ABAYE0763 or ABAYE1463 or ABAYE1522 or ABAYE1861 or p2ABAYE0004 or p3ABAYE0020 or p3ABAYE0024

11. Aldehyde dehydrogenase (acetaldehyde, NAD), EC 1.2.1.3, 1.2.1.5
   Acetaldehyde + H2O + Nicotinamide adenine dinucleotide -> Acetate + 2 H+ + Nicotinamide adenine dinucleotide - reduced  (cytosol)
   Genes: ABAYE1028 or ABAYE1460

12. Acetyl-CoA synthetase, EC 6.2.1.1
   Acetate + ATP C10H12N5O13P3 + Coenzyme A <-> Acetyl-CoA + AMP C10H12N5O7P + Diphosphate  (cytosol)
   Genes: ABAYE0179 or ABAYE1413 or ABAYE3766

13. Pyruvate dehydrogenase (dihydrolipoamide) reversible, EC 2.3.1.12, 2.3.1.168
   S-Acetyldihydrolipoamide + Coenzyme A <-> Acetyl-CoA + Dihydrolipoamide C8H17NOS2  (cytosol)
   Genes: ABAYE0158 or ABAYE1946

14. Pyruvate dehydrogenase (dihydrolipoamide dehydrogenase) reversible, EC 1.8.1, 1.8.1.4
   Dihydrolipoamide C8H17NOS2 + Nicotinamide adenine dinucleotide -> H+ + Lipoamide C8H15NOS2 + Nicotinamide adenine dinucleotide - reduced  (cytosol)
   Genes: ABAYE0505 or ABAYE0782 or ABAYE1945

Genes: ABAYE2829, ABAYE2928, ABAYE3800, ABAYE0899, ABAYE2088, ABAYE3443, ABAYE0958, ABAYE2090, ABAYE3537, ABAYE1669, ABAYE0179, ABAYE1413, ABAYE3766, ABAYE1028, ABAYE1460, ABAYE0763, ABAYE1463, ABAYE1522, ABAYE1861, p2ABAYE0004, p3ABAYE0020, p3ABAYE0024, ABAYE0158, ABAYE1946, ABAYE0505, ABAYE0782, ABAYE1945

Subsystem: Glycolysis/ Gluconeogenesis